One subsystem of EMBL GEMs Bdellovibrio bacteriovorus HD100, a genome-scale metabolic model of Bdellovibrio bacteriovorus HD100: 107 reactions and 81 genes.
The model file names no subsystems; reactions are grouped by the subsystem or pathway that their identifiers have in BiGG, VMH, KEGG or MetaCyc, so a group may be only a fragment of its pathway.

1. 4-aminobenzoate synthase, EC 4.1.3.38
   4-amino-4-deoxychorismate => 4-Aminobenzoate + H+ + Pyruvate  (cytosol)
   Genes: mltG [WP_011162744_1] or BD_RS07915 [WP_011164206_1]

2. Dihydropteroate synthase, EC 2.5.1.15
   4-Aminobenzoate + 6-hydroxymethyl-dihydropterin pyrophosphate => Dihydropteroate + Diphosphate  (cytosol)

3. Dihydrofolate synthase, EC 6.3.2.17
   ATP + Dihydropteroate + L-Glutamate => ADP + 7,8-Dihydrofolate + H+ + Phosphate  (cytosol)

4. Dihydrofolate reductase, EC 1.5.1.3
   7,8-Dihydrofolate + H+ + NADPH <=> NADP+ + 5,6,7,8-Tetrahydrofolate  (cytosol)
   Genes: BD_RS14795 [WP_011165586_1]

5. 1-deoxy-D-xylulose 5-phosphate synthase, EC 2.2.1.7
   Glyceraldehyde 3-phosphate + H+ + Pyruvate => CO2 + 1-deoxy-D-xylulose 5-phosphate  (cytosol)

6. Pyridoxine 5'-phosphate synthase
   1-deoxy-D-xylulose 5-phosphate + NAD+ + O-Phospho-4-hydroxy-L-threonine => CO2 + H+ + 2 H2O + NADH + Pyridoxine 5'-phosphate + Phosphate  (cytosol)
   Genes: BD_RS00075 [WP_011162640_1] and BD_RS08790 [WP_011164385_1]

7. Pyridoxine 5'-phosphate oxidase, EC 1.4.3.5
   O2 + Pyridoxine 5'-phosphate => Hydrogen peroxide + Pyridoxal 5'-phosphate  (cytosol)
   Genes: pdxH [WP_011164967_1]

8. D-alanine transaminase
   D-Alanine + Pyridoxal 5'-phosphate => Pyridoxamine 5'-phosphate + Pyruvate  (cytosol)
   Genes: glyA [WP_011164458_1]

9. Pyridoxamine 5'-phosphate oxidase, EC 1.4.3.5
   H2O + O2 + Pyridoxamine 5'-phosphate => Hydrogen peroxide + Ammonium + Pyridoxal 5'-phosphate  (cytosol)
   Genes: pdxH [WP_011164967_1]

10. Alanine transaminase
   L-Alanine + Pyridoxal 5'-phosphate => Pyridoxamine 5'-phosphate + Pyruvate  (cytosol)
   Genes: glyA [WP_011164458_1]

11. Aspartate 1-decarboxylase, EC 4.1.1.15
   L-Aspartate + H+ => Beta-Alanine + CO2  (cytosol)
   Genes: WP_011165043.1 or panD [WP_011165891_1]

12. Pantothenate synthase, EC 6.3.2.1
   Beta-Alanine + ATP + (R)-Pantoate => AMP + H+ + (R)-Pantothenate + Diphosphate  (cytosol)
   Genes: panC [WP_011165888_1]

13. Pantothenate kinase, EC 2.7.1.33
   ATP + (R)-Pantothenate => D-4'-Phosphopantothenate + ADP + H+  (cytosol)
   Genes: udk [WP_011164012_1] or BD_RS16310 [WP_011165890_1]

14. Phosphopantothenate-cysteine ligase, EC 6.3.2.5
   D-4'-Phosphopantothenate + CTP + L-Cysteine => N-((R)-4-Phosphopantothenoyl)-L-cysteine + CMP + H+ + Diphosphate  (cytosol)
   Genes: WP_041583639.1

15. Phosphopantothenoylcysteine decarboxylase, EC 4.1.1.36
   N-((R)-4-Phosphopantothenoyl)-L-cysteine + H+ => CO2 + Pantetheine 4'-phosphate  (cytosol)
   Genes: WP_041583639.1

16. Pantetheine-phosphate adenylyltransferase, EC 2.7.7.3
   ATP + H+ + Pantetheine 4'-phosphate => Dephospho-CoA + Diphosphate  (cytosol)
   Genes: coaD [WP_011163189_1]

17. Dephospho-CoA kinase, EC 2.7.1.24
   ATP + Dephospho-CoA => ADP + CoA + H+  (cytosol)
   Genes: coaE [WP_011165509_1]

18. L-aspartate oxidase
   L-Aspartate + Ubiquinone-8 => H+ + Iminoaspartate + Ubiquinol-8  (cytosol)
   Genes: nadB [WP_011165490_1]

19. Quinolinate synthase, EC 2.5.1.72
   Dihydroxyacetone phosphate + Iminoaspartate => 2 H2O + Phosphate + Quinolinate  (cytosol)
   Genes: nadA [WP_011166042_1]

20. Nicotinate-nucleotide diphosphorylase (carboxylating), EC 2.4.2.19
   2 H+ + 5-Phospho-alpha-D-ribose 1-diphosphate + Quinolinate => CO2 + Nicotinate D-ribonucleotide + Diphosphate  (cytosol)
   Genes: nadC [WP_011165150_1]

21. L-aspartate oxidase, EC 1.5.99
   L-Aspartate + Fumarate => H+ + Iminoaspartate + Succinate  (cytosol)
   Genes: nadB [WP_011165490_1]

22. L-aspartate oxidase, EC 1.4.3.16
   L-Aspartate + O2 => H+ + Hydrogen peroxide + Iminoaspartate  (cytosol)
   Genes: nadB [WP_011165490_1]

23. Biotin synthase, EC 2.8.1.6
   Dethiobiotin + 2 Sulfur <=> Biotin + Hydrogen sulfide  (cytosol)

24. 3,4-Dihydroxy-2-butanone-4-phosphate synthase, EC 4.1.99.12
   D-Ribulose 5-phosphate => 3,4-dihydroxy-2-butanone 4-phosphate + Formate + H+  (cytosol)
   Genes: ribB [WP_011165409_1]

25. Riboflavin synthase, EC 2.5.1.78
   4-(1-D-Ribitylamino)-5-aminouracil + 3,4-dihydroxy-2-butanone 4-phosphate => 6,7-Dimethyl-8-(1-D-ribityl)lumazine + 2 H2O + Phosphate  (cytosol)
   Genes: ribH [WP_011165408_1] or (ribH [WP_011165408_1] and BD_RS13935 [WP_011165410_1])

26. Riboflavin synthase, EC 2.5.1.9
   2 6,7-Dimethyl-8-(1-D-ribityl)lumazine => 4-(1-D-Ribitylamino)-5-aminouracil + Riboflavin  (cytosol)
   Genes: ribH [WP_011165408_1] or (ribH [WP_011165408_1] and BD_RS13935 [WP_011165410_1])

27. Flavin reductase, EC 1.5.1.41
   H+ + NADPH + Riboflavin => NADP+ + Reduced riboflavin  (cytosol)
   Genes: BD_RS05310 [WP_041583488_1]

28. Flavin reductase (NAD), EC 1.5.1.41
   H+ + NADH + Riboflavin => NAD+ + Reduced riboflavin  (cytosol)
   Genes: BD_RS05310 [WP_041583488_1]

29. Riboflavin kinase, EC 2.7.1.26
   ATP + Riboflavin => ADP + FMN + H+  (cytosol)
   Genes: BD_RS06830 [WP_011163989_1]

30. FMN adenylyltransferase, EC 2.7.7.2
   ATP + FMN + H+ => FAD + Diphosphate  (cytosol)
   Genes: BD_RS06830 [WP_011163989_1]

31. FMN reductase, EC 1.5.1.42
   FMN + H+ + NADH => Reduced FMN + NAD+  (cytosol)
   Genes: BD_RS12165 [WP_011165058_1]

32. Erythrose 4-phosphate dehydrogenase, EC 1.2.1.72
   D-Erythrose 4-phosphate + H2O + NAD+ <=> 4-Phospho-D-erythronate + 2 H+ + NADH  (cytosol)
   Genes: gap [WP_011163580_1]

33. Erythronate 4-phosphate (4per) dehydrogenase, EC 1.1.1.290
   4-Phospho-D-erythronate + NAD+ <=> H+ + NADH + 2-Oxo-3-hydroxy-4-phosphobutanoate  (cytosol)

34. O-Phospho-4-hydroxy-L-threonine:2-oxoglutarate aminotransferase, EC 2.6.1.52
   L-Glutamate + 2-Oxo-3-hydroxy-4-phosphobutanoate <=> 2-Oxoglutarate + O-Phospho-4-hydroxy-L-threonine  (cytosol)

35. 2-oxoglutarate decarboxylase, EC 4.1.1.71
   2-Oxoglutarate + H+ + Thiamine diphosphate => CO2 + Succinate semialdehyde-thiamin diphosphate anion  (cytosol)

36. 2-succinyl-6-hydroxy-2,4-cyclohexadiene 1-carboxylate synthase
   Isochorismate + Succinate semialdehyde-thiamin diphosphate anion => 2-Succinyl-6-hydroxy-2,4-cyclohexadiene-1-carboxylate + Pyruvate + Thiamine diphosphate  (cytosol)
   Genes: WP_011165814.1

37. O-succinylbenzoate-CoA synthase, EC 4.2.1.113
   2-Succinyl-6-hydroxy-2,4-cyclohexadiene-1-carboxylate => H2O + O-Succinylbenzoate  (cytosol)

38. O-succinylbenzoate-CoA ligase, EC 6.2.1.26
   ATP + CoA + O-Succinylbenzoate => AMP + Diphosphate + O-Succinylbenzoyl-CoA  (cytosol)
   Genes: BD_RS02505 [WP_080558974_1]

39. Naphthoate synthase, EC 4.1.3.36
   O-Succinylbenzoyl-CoA => CoA + 1,4-Dihydroxy-2-naphthoate  (cytosol)
   Genes: BD_RS15975 [WP_011165822_1]

40. 1,4-dihydroxy-2-naphthoate octaprenyltransferase
   1,4-Dihydroxy-2-naphthoate + All-trans-Octaprenyl diphosphate => 2-Demethylmenaquinone 8 + CO2 + H+ + Diphosphate  (cytosol)
   Genes: menA [WP_011163121_1]

41. S-adenosylmethione:2-demethylmenaquinone methyltransferase
   2-Demethylmenaquinone 8 + S-Adenosyl-L-methionine => S-Adenosyl-L-homocysteine + H+ + Menaquinone 8  (cytosol)
   Genes: ubiE [WP_011165817_1]

42. L-aspartate oxidase
   L-Aspartate + Menaquinone 8 => H+ + Iminoaspartate + Menaquinol 8  (cytosol)
   Genes: nadB [WP_011165490_1]

43. 1,4-dihydroxy-2-naphthoate octaprenyltransferase, EC 2.5.1.74
   1,4-Dihydroxy-2-naphthoate + H+ + All-trans-Octaprenyl diphosphate => 2-Demethylmenaquinol 8 + CO2 + Diphosphate  (cytosol)
   Genes: menA [WP_011163121_1]

44. S-adenosylmethione:2-demthylmenaquinole methyltransferase (menaquinone 8), EC 2.1.1.163
   2-Demethylmenaquinol 8 + S-Adenosyl-L-methionine => S-Adenosyl-L-homocysteine + H+ + Menaquinol 8  (cytosol)
   Genes: BD_RS04740 [WP_011163563_1] or ubiE [WP_011165817_1]

45. GDP diphosphokinase, EC 2.7.6.5
   ATP + GDP => AMP + H+ + Guanosine 3',5'-bis(diphosphate)  (cytosol)
   Genes: BD_RS07135 [WP_011164050_1]

46. Guanosine-3',5'-bis(diphosphate) 3'-diphosphatase, EC 3.1.7.2
   H2O + Guanosine 3',5'-bis(diphosphate) => GDP + Diphosphate  (cytosol)
   Genes: WP_011163970.1

47. Glutathione oxidoreductase, EC 1.8.1.7
   Oxidized glutathione + H+ + NADPH <=> 2 Reduced glutathione + NADP+  (cytosol)

48. Formaldehyde glutathione ligase (spontaneous), EC 4.4.1.22
   Formaldehyde + Reduced glutathione <=> Hydroxymethylglutathione  (cytosol)
   Genes: none (spontaneous)

49. Formaldehyde dehydrogenase, EC 1.1.1, 1.1.1.284
   Hydroxymethylglutathione + NAD+ <=> S-Formylglutathione + H+ + NADH  (cytosol)
   Genes: BD_RS04140 [WP_011163443_1]

50. S-Formylglutathione hydralase, EC 3.1.2.12
   S-Formylglutathione + H2O => Formate + Reduced glutathione + H+  (cytosol)
   Genes: fghA [WP_011163444_1]

51. Glutathione hydralase (periplasmic), EC 3.4.19, 3.4.19.13
   Reduced glutathione + H2O => Cys-Gly + L-Glutamate  (periplasm)
   Genes: ggt [WP_011165808_1]

52. GTP cyclohydrolase I, EC 3.5.4.16
   GTP + H2O => 2-Amino-4-hydroxy-6-(erythro-1,2,3-trihydroxypropyl)dihydropteridine triphosphate + Formate + H+  (cytosol)
   Genes: queF [WP_011162707_1] or folE2 [WP_011164861_1] or folE [WP_011164925_1]

53. Dihydroneopterin triphosphate pyrophosphatase, EC 3.6.1.67
   2-Amino-4-hydroxy-6-(erythro-1,2,3-trihydroxypropyl)dihydropteridine triphosphate + H2O => Dihydroneopterin monophosphate + H+ + Diphosphate  (cytosol)
   Genes: mutT [WP_011163275_1] or BD_RS10140 [WP_011164653_1] or BD_RS11910 [WP_011165005_1] or BD_RS12595 [WP_011165144_1] or BD_RS14710 [WP_011165568_1]

54. Dihydroneopterin monophosphate dephosphorylase, EC 3.6.1.-
   Dihydroneopterin monophosphate + H2O => Dihydroneopterin + Phosphate  (cytosol)
   Genes: BD_RS11910 [WP_011165005_1] or BD_RS14710 [WP_011165568_1] or BD_RS17210 [WP_011166067_1]

55. Dihydroneopterin aldolase reversible, EC 4.1.2.25
   Dihydroneopterin <=> 6-hydroxymethyl dihydropterin + Glycolaldehyde  (cytosol)
   Genes: fsa [WP_011162672_1]

56. 6-hydroxymethyl-dihydropterin pyrophosphokinase, EC 2.7.6.3
   6-hydroxymethyl dihydropterin + ATP => 6-hydroxymethyl-dihydropterin pyrophosphate + AMP + H+  (cytosol)

57. GTP cyclohydrolase II (25drapp), EC 3.5.4.25
   GTP + 3 H2O => 2,5-Diamino-6-(ribosylamino)-4-(3H)-pyrimidinone 5'-phosphate + Formate + 2 H+ + Diphosphate  (cytosol)
   Genes: ribB [WP_011165409_1]

58. Diaminohydroxyphosphoribosylaminopryrimidine deaminase (25drapp), EC 3.5.4.26
   2,5-Diamino-6-(ribosylamino)-4-(3H)-pyrimidinone 5'-phosphate + H+ + H2O => 5-Amino-6-(5'-phosphoribosylamino)uracil + Ammonium  (cytosol)

59. 5-amino-6-(5-phosphoribosylamino)uracil reductase, EC 1.1.1.193
   5-Amino-6-(5'-phosphoribosylamino)uracil + H+ + NADPH => 5-Amino-6-(5'-phosphoribitylamino)uracil + NADP+  (cytosol)
   Genes: ribD [WP_011165871_1]

60. Pyrimidine phosphatase, EC 3.1.3.-
   5-Amino-6-(5'-phosphoribitylamino)uracil + H2O => 4-(1-D-Ribitylamino)-5-aminouracil + Phosphate  (cytosol)

61. GTP diphosphokinase, EC 2.7.6.5
   ATP + GTP => AMP + Guanosine 3'-diphosphate 5'-triphosphate + H+  (cytosol)
   Genes: BD_RS07135 [WP_011164050_1]

62. Guanosine 3'-diphosphate 5'-triphosphate 3'-diphosphatase, EC 3.1.7.2
   Guanosine 3'-diphosphate 5'-triphosphate + H2O => GTP + Diphosphate  (cytosol)
   Genes: WP_011163970.1

63. Isochorismate synthase, EC 5.4.4.2
   Chorismate <=> Isochorismate  (cytosol)
   Genes: WP_011165815.1

64. Isopentenyl-diphosphate D-isomerase, EC 5.3.3.2
   Isopentenyl diphosphate <=> Dimethylallyl diphosphate  (cytosol)

65. Dimethylallyltranstransferase, EC 2.5.1.1
   Dimethylallyl diphosphate + Isopentenyl diphosphate => Geranyl diphosphate + Diphosphate  (cytosol)
   Genes: BD_RS00920 [WP_011162804_1] or BD_RS02540 [WP_011163130_1]

66. Geranyltranstransferase, EC 2.5.1.10
   Geranyl diphosphate + Isopentenyl diphosphate => Farnesyl diphosphate + Diphosphate  (cytosol)
   Genes: BD_RS00920 [WP_011162804_1] or BD_RS02540 [WP_011163130_1] or BD_RS07865 [WP_011164196_1]

67. Heme O synthase, EC 2.5.1.-
   Farnesyl diphosphate + H2O + Protoheme => Heme O + Diphosphate  (cytosol)
   Genes: cyoE [WP_011162888_1]

68. Octaprenyl pyrophosphate synthase, EC 2.5.1.90
   Farnesyl diphosphate + 5 Isopentenyl diphosphate => All-trans-Octaprenyl diphosphate + 5 Diphosphate  (cytosol)
   Genes: BD_RS02540 [WP_011163130_1]

69. Undecaprenyl diphosphate synthase, EC 2.5.1, 2.5.1.31, 2.5.1.
   Farnesyl diphosphate + 8 Isopentenyl diphosphate => 8 Diphosphate + Undecaprenyl diphosphate  (cytosol)
   Genes: BD_RS17305 [WP_011166088_1]

70. Lipoate-ATP adenylate transferase, EC 2.7.7.63
   ATP + Lipoate => Lipoyl-AMP + Diphosphate  (cytosol)
   Genes: BD_RS11440 [WP_011164910_1]

71. Lipoyl-adenylate protein ligase
   Lipoyl-AMP => AMP + Lipoate (protein bound)  (cytosol)
   Genes: BD_RS11440 [WP_011164910_1]

72. Lipoyl(octanoyl) transferase
   H+ + Octanoyl-ACP (n-C8:0ACP) => Acyl carrier protein + Octanoate (protein bound)  (cytosol)
   Genes: lipB [WP_038451513_1]

73. Lipoate synthase
   [4Fe-4S] iron-sulfur cluster + 2 S-Adenosyl-L-methionine + H+ + NAD+ + Octanoate (protein bound) => [2Fe-2S] iron-sulfur cluster + 2 5'-Deoxyadenosine + 2 Fe2+ + Lipoate (protein bound) + 2 L-Methionine + NADH  (cytosol)

74. Biotin synthase
   [2Fe-2S] iron-sulfur cluster + S-Adenosyl-L-methionine + Dethiobiotin => [2Fe-1S] desulfurated iron-sulfur cluster + Biotin + 5'-Deoxyadenosine + H+ + L-Methionine  (cytosol)

75. ISC [2Fe-2S] regeneration
   [2Fe-1S] desulfurated iron-sulfur cluster + IscS with bound sulfur + IscU scaffold protein => 4 H+ + IscS sulfur acceptor protein + IscU with bound [2Fe-2S] cluster  (cytosol)
   Genes: BD_RS00880 [WP_011162797_1] and BD_RS08820 [WP_011164391_1]

76. ISC Cysteine desulfuration
   L-Cysteine + IscS sulfur acceptor protein => L-Alanine + IscS with bound sulfur  (cytosol)
   Genes: BD_RS05440 [WP_011163705_1] or BD_RS08820 [WP_011164391_1]

77. ISC [2Fe-2S] Synthesis II
   FADH2 + 2 Fe2+ + 2 IscS with bound sulfur + IscU with bound [2Fe-2S] cluster => FAD + 6 H+ + 2 IscS sulfur acceptor protein + IscU with two bound [2Fe-2S] clusters  (cytosol)
   Genes: BD_RS00880 [WP_011162797_1] and BD_RS08820 [WP_011164391_1]

78. ISC [4Fe-4S] Reduction
   FADH2 + 2 H+ + IscU with two bound [2Fe-2S] clusters => FAD + IscU with bound [4Fe-4S] cluster  (cytosol)
   Genes: BD_RS00880 [WP_011162797_1] and BD_RS08820 [WP_011164391_1]

79. ISC [4Fe-4S] Transfer
   4 H+ + IscU with bound [4Fe-4S] cluster => [4Fe-4S] iron-sulfur cluster + IscU scaffold protein  (cytosol)
   Genes: BD_RS00880 [WP_011162797_1] and BD_RS08820 [WP_011164391_1]

80. ISC [2Fe-2S] Transfer
   4 H+ + IscU with bound [2Fe-2S] cluster => [2Fe-2S] iron-sulfur cluster + IscU scaffold protein  (cytosol)
   Genes: BD_RS00880 [WP_011162797_1] and BD_RS08820 [WP_011164391_1]

81. SUF [2Fe-2S] regeneration
   [2Fe-1S] desulfurated iron-sulfur cluster + ATP + H2O + SufBCD scaffold complex + SufSE with bound sulfur => ADP + 5 H+ + Phosphate + SufBCD with bound [2Fe-2S] cluster + SufSE sulfur acceptor complex  (cytosol)
   Genes: sufB [WP_011162793_1] and sufC [WP_011162794_1] and sufD [WP_011162795_1] and BD_RS00875 [WP_011162796_1] and BD_RS08930 [WP_011164413_1]

82. SUF [2Fe-2S] Transfer
   4 H+ + SufBCD with bound [2Fe-2S] cluster => [2Fe-2S] iron-sulfur cluster + SufBCD scaffold complex  (cytosol)

83. SUF Cysteine desulfuration
   L-Cysteine + SufSE sulfur acceptor complex => L-Alanine + SufSE with bound sulfur  (cytosol)
   Genes: BD_RS00875 [WP_011162796_1] and BD_RS08930 [WP_011164413_1]

84. 5'-deoxyadenosine nuclosidase
   5'-Deoxyadenosine + H2O => 5'-deoxyribose + Adenine  (cytosol)

85. Ferrochelatase, EC 4.99.1.1
   Fe2+ + Protoporphyrin => 2 H+ + Protoheme  (cytosol)
   Genes: hemH [WP_011165787_1]

86. 3-methyl-2-oxobutanoate hydroxymethyltransferase, EC 2.1.2.11
   3-Methyl-2-oxobutanoate + H2O + 5,10-Methylenetetrahydrofolate => 2-Dehydropantoate + 5,6,7,8-Tetrahydrofolate  (cytosol)
   Genes: panB [WP_011165887_1]

87. 2-dehydropantoate 2-reductase, EC 1.1.1.169
   2-Dehydropantoate + H+ + NADPH => NADP+ + (R)-Pantoate  (cytosol)

88. NAD diphosphatase, EC 3.6.1.9
   H2O + NAD+ => AMP + 2 H+ + NMN  (cytosol)
   Genes: WP_011162679.1

89. Nicotinamide-nucleotide adenylyltransferase, EC 2.7.7.18
   ATP + H+ + NMN => NAD+ + Diphosphate  (cytosol)
   Genes: nadD [WP_011166146_1]

90. NAD kinase, EC 2.7.1.23
   ATP + NAD+ => ADP + H+ + NADP+  (cytosol)
   Genes: BD_RS14530 [WP_011165532_1]

91. NAD nucleosidase, EC 3.5.1.-
   H2O + NAD+ => ADPribose + H+ + Nicotinamide  (cytosol)

92. Nmn hydrolysis, EC 3.1.3.5
   H2O + NMN => Phosphate + N Ribosylnicotinamide C11H15N2O5  (extracellular space)
   Genes: queD [WP_038449129_1]

93. Octanoate non-lipoylated apo domain ligase
   ATP + H+ + Octanoate (n-C8:0) => AMP + Octanoate (protein bound) + Diphosphate  (cytosol)
   Genes: BD_RS11440 [WP_011164910_1]

94. Ribosylnicotinamide kinase, EC 2.7.1.22
   ATP + N Ribosylnicotinamide C11H15N2O5 => ADP + H+ + NMN  (cytosol)
   Genes: BD_RS03030 [WP_011163226_1]

95. Thiamine kinase, EC 2.7.1.89
   ATP + Thiamin => ADP + H+ + Thiamin monophosphate  (cytosol)

96. Thiamine-phosphate kinase, EC 2.7.4.16
   ATP + Thiamin monophosphate => ADP + Thiamine diphosphate  (cytosol)
   Genes: thiL [WP_011163544_1]

97. Coproporphyrinogen oxidase (O2 required), EC 1.3.3.3
   Coproporphyrinogen III + 2 H+ + O2 => 2 CO2 + 2 H2O + Protoporphyrinogen IX  (cytosol)
   Genes: hemW [WP_011166168_1]

98. Protoporphyrinogen oxidase (aerobic), EC 1.3.3.4
   1.5 O2 + Protoporphyrinogen IX => 3 H2O + Protoporphyrin  (cytosol)
   Genes: prmC [WP_011162691_1] or WP_011164941.1 or BD_RS17990 [WP_011165280_1]

99. Protoporphyrinogen oxidase (anaerobic), EC 1.3.3.4
   3 Fumarate + Protoporphyrinogen IX => Protoporphyrin + 3 Succinate  (cytosol)
   Genes: BD_RS17990 [WP_011165280_1]

100. Oxygen Independent coproporphyrinogen-III oxidase, EC 1.3.99.22
   2 S-Adenosyl-L-methionine + Coproporphyrinogen III => 2 CO2 + 2 5'-Deoxyadenosine + 2 L-Methionine + Protoporphyrinogen IX  (cytosol)
   Genes: hemN [WP_011165785_1]

101. Glutamate-1-semialdehyde aminotransferase, EC 5.4.3.8
   L-Glutamate 1-semialdehyde <=> 5-Amino-4-oxopentanoate  (cytosol)
   Genes: hemL [WP_011165781_1]

102. Porphobilinogen synthase, EC 4.2.1.24
   2 5-Amino-4-oxopentanoate => H+ + 2 H2O + Porphobilinogen  (cytosol)
   Genes: hemB [WP_041583632_1]

103. Hydroxymethylbilane synthase, EC 4.3.1.8
   H2O + 4 Porphobilinogen => Hydroxymethylbilane + 4 Ammonium  (cytosol)
   Genes: hemC [WP_011165780_1]

104. Uroporphyrinogen-III synthase, EC 4.2.1.75
   Hydroxymethylbilane => H2O + Uroporphyrinogen III  (cytosol)

105. Uroporphyrinogen decarboxylase (uroporphyrinogen III), EC 4.1.1.37
   4 H+ + Uroporphyrinogen III => 4 CO2 + Coproporphyrinogen III  (cytosol)
   Genes: BD_RS15790 [WP_011165784_1]

106. Glutamyl-tRNA reductase, EC 1.2.1.70
   L-Glutamyl-tRNA(Glu) + H+ + NADPH => L-Glutamate 1-semialdehyde + NADP+ + TRNA (Glu)  (cytosol)

107. Glutamyl-tRNA synthetase, EC 6.1.1.24
   ATP + L-Glutamate + TRNA (Glu) => AMP + L-Glutamyl-tRNA(Glu) + Diphosphate  (cytosol)
   Genes: gltX [WP_011164743_1]

Subsystem: Cofactor and Prosthetic Group Biosynthesis